One subsystem of metaCycRxns (SysBioChalmers/RAVEN), a genome-scale metabolic model of an organism or community that the file does not name: 4 reactions.

1. 2-hydroxybiphenyl,NADH:oxygen oxidoreductase (3-hydroxylating), EC 1.14.13.44
   2-Biphenylol + NADH + O2 + H+ → 3-Phenylcatechol + NAD + H2O

2. 2,3-dihydroxybiphenyl dioxygenase, EC 1.13.11.39
   3-Phenylcatechol + O2 → 2-hydroxy-6-oxo-6-phenyl-2,4-hexadienoate + H+

3. RXN-13319
   2-hydroxy-6-oxo-6-phenyl-2,4-hexadienoate → 2,6-Dioxo-6-phenylhexa-3-enoate

4. 2,6-dioxo-6-phenylhexa-3-enoate benzoylhydrolase, EC 3.7.1.8
   2,6-Dioxo-6-phenylhexa-3-enoate + H2O → Benzoate + (2Z)-2-hydroxypenta-2,4-dienoate + H+

Subsystem: 2-hydroxybiphenyl degradation